Metabolite Repair in an organism or community that the file does not name
Subsystem of SRR9220022.asm1 (Gibbons-Lab/2021_microbiome_course_data), a genome-scale metabolic model of an organism or community that the file does not name. It holds 8 reactions and 2 genes.
The model file names no subsystems; reactions are grouped by the subsystem or pathway that their identifiers have in BiGG, VMH, KEGG or MetaCyc, so a group may be only a fragment of its pathway.

1. NADH hydratase (NADHHR)
   H2O + NADH => (R)-NADHX  (cytosol)
   Genes: k141_497_125 (can also be spontaneous)

2. NADHX epimerase (NADHXE)
   Adenosine 5'-(3-{5-[(2S)-5-carbamoyl-2-hydroxy-3,4-dihydropyridin-1-yl]-5-deoxy-?-D-ribofuranosyl} dihydrogen diphosphate) <=> (R)-NADHX  (cytosol)
   Genes: k141_497_12

3. NADH hydratase (NADHHS)
   H2O + NADH => Adenosine 5'-(3-{5-[(2S)-5-carbamoyl-2-hydroxy-3,4-dihydropyridin-1-yl]-5-deoxy-?-D-ribofuranosyl} dihydrogen diphosphate)  (cytosol)
   Genes: k141_497_125 (can also be spontaneous)

4. NADHX dehydratase (NADHXD)
   ADP + Adenosine 5'-(3-{5-[(2S)-5-carbamoyl-2-hydroxy-3,4-dihydropyridin-1-yl]-5-deoxy-?-D-ribofuranosyl} dihydrogen diphosphate) => AMP + H+ + NADH + Phosphate  (cytosol)
   Genes: k141_497_12

5. NADPH hydratase (NADPHHR)
   H2O + NADPH => (R)-NADPHX  (cytosol)
   Genes: k141_497_125 (can also be spontaneous)

6. NADPHX epimerase (NADPHXE)
   (R)-NADPHX <=> (S)-NADPHX  (cytosol)
   Genes: k141_497_12

7. NADPHX dehydratase (NADPHXD)
   ADP + (S)-NADPHX => AMP + H+ + NADPH + Phosphate  (cytosol)
   Genes: k141_497_12

8. NADPH hydratase (NADPHHS)
   H2O + NADPH => (S)-NADPHX  (cytosol)
   Genes: k141_497_125 (can also be spontaneous)